Post-synaptic neuron GSMM (SchroederLabWSU/ecMMU1868-TPS): Transport, mitochondrial (part 6 of 10)
Organism: Mus musculus
1583 reactions and 54 genes.

800. HMR 2709 (reversible) (HMR_2709_REV_EXP_6)
   Docosenoylcarnitine(11) [cytoplasm] + L-Carnitine [mitochondrion] + 1.49338 prot_A0JNU1 [cytoplasm] → Docosenoylcarnitine(11) [mitochondrion] + L-Carnitine [cytoplasm]
   Genes: Slc22a29

801. HMR 2709 (HMR_2709_EXP_6)
   Docosenoylcarnitine(11) [mitochondrion] + L-Carnitine [cytoplasm] + 1.49338 prot_A0JNU1 [cytoplasm] → Docosenoylcarnitine(11) [cytoplasm] + L-Carnitine [mitochondrion]
   Genes: Slc22a29

802. HMR 2709 (reversible) (HMR_2709_REV_EXP_7)
   Docosenoylcarnitine(11) [cytoplasm] + L-Carnitine [mitochondrion] + 25.5549 prot_A0A3B2WB35 [cytoplasm] → Docosenoylcarnitine(11) [mitochondrion] + L-Carnitine [cytoplasm]
   Genes: Slc22a1

803. HMR 2709 (HMR_2709_EXP_7)
   Docosenoylcarnitine(11) [mitochondrion] + L-Carnitine [cytoplasm] + 25.5549 prot_A0A3B2WB35 [cytoplasm] → Docosenoylcarnitine(11) [cytoplasm] + L-Carnitine [mitochondrion]
   Genes: Slc22a1

804. HMR 2709 (reversible) (HMR_2709_REV_EXP_8)
   Docosenoylcarnitine(11) [cytoplasm] + L-Carnitine [mitochondrion] + 5.36892 prot_Q7TPW6 [cytoplasm] → Docosenoylcarnitine(11) [mitochondrion] + L-Carnitine [cytoplasm]
   Genes: Slc25a20

805. HMR 2709 (HMR_2709_EXP_8)
   Docosenoylcarnitine(11) [mitochondrion] + L-Carnitine [cytoplasm] + 5.36892 prot_Q7TPW6 [cytoplasm] → Docosenoylcarnitine(11) [cytoplasm] + L-Carnitine [mitochondrion]
   Genes: Slc25a20

806. HMR 2709 (reversible) (HMR_2709_REV_EXP_9)
   Docosenoylcarnitine(11) [cytoplasm] + L-Carnitine [mitochondrion] + 0.415778 prot_Q8BL03 [cytoplasm] → Docosenoylcarnitine(11) [mitochondrion] + L-Carnitine [cytoplasm]
   Genes: Slc25a29

807. HMR 2709 (HMR_2709_EXP_9)
   Docosenoylcarnitine(11) [mitochondrion] + L-Carnitine [cytoplasm] + 0.415778 prot_Q8BL03 [cytoplasm] → Docosenoylcarnitine(11) [cytoplasm] + L-Carnitine [mitochondrion]
   Genes: Slc25a29

808. Carnitine O-Acetyltransferase (HMR_2710_EXP_1)
   11Z-Docosenoyl Coenzyme A [mitochondrion] + L-Carnitine [mitochondrion] + 0.195369 prot_H7BX88 [cytoplasm] → Docosenoylcarnitine(11) [mitochondrion] + CoA [mitochondrion]
   Genes: Crat

809. Carnitine O-Acetyltransferase (reversible) (HMR_2710_REV_EXP_1)
   Docosenoylcarnitine(11) [mitochondrion] + CoA [mitochondrion] + 0.195369 prot_H7BX88 [cytoplasm] → 11Z-Docosenoyl Coenzyme A [mitochondrion] + L-Carnitine [mitochondrion]
   Genes: Crat

810. Carnitine O-Acetyltransferase (HMR_2710_EXP_2)
   11Z-Docosenoyl Coenzyme A [mitochondrion] + L-Carnitine [mitochondrion] + 0.0132414 prot_A2A8E7 [cytoplasm] → Docosenoylcarnitine(11) [mitochondrion] + CoA [mitochondrion]
   Genes: Cpt2

811. Carnitine O-Acetyltransferase (reversible) (HMR_2710_REV_EXP_2)
   Docosenoylcarnitine(11) [mitochondrion] + CoA [mitochondrion] + 0.0132414 prot_A2A8E7 [cytoplasm] → 11Z-Docosenoyl Coenzyme A [mitochondrion] + L-Carnitine [mitochondrion]
   Genes: Cpt2

812. HMR 2712 (reversible) (HMR_2712_REV_EXP_1)
   Octadecatrienoylcarnitine [cytoplasm] + L-Carnitine [mitochondrion] + 2.85263 prot_Q8VCA0 [cytoplasm] → Octadecatrienoylcarnitine [mitochondrion] + L-Carnitine [cytoplasm]
   Genes: Slc22a19

813. HMR 2712 (HMR_2712_EXP_1)
   Octadecatrienoylcarnitine [mitochondrion] + L-Carnitine [cytoplasm] + 2.85263 prot_Q8VCA0 [cytoplasm] → Octadecatrienoylcarnitine [cytoplasm] + L-Carnitine [mitochondrion]
   Genes: Slc22a19

814. HMR 2712 (reversible) (HMR_2712_REV_EXP_10)
   Octadecatrienoylcarnitine [cytoplasm] + L-Carnitine [mitochondrion] + 1.28095 prot_Q9Z306 [cytoplasm] → Octadecatrienoylcarnitine [mitochondrion] + L-Carnitine [cytoplasm]
   Genes: Slc22a4

815. HMR 2712 (HMR_2712_EXP_10)
   Octadecatrienoylcarnitine [mitochondrion] + L-Carnitine [cytoplasm] + 1.28095 prot_Q9Z306 [cytoplasm] → Octadecatrienoylcarnitine [cytoplasm] + L-Carnitine [mitochondrion]
   Genes: Slc22a4

816. HMR 2712 (reversible) (HMR_2712_REV_EXP_2)
   Octadecatrienoylcarnitine [cytoplasm] + L-Carnitine [mitochondrion] + 0.941039 prot_Q810T7 [cytoplasm] → Octadecatrienoylcarnitine [mitochondrion] + L-Carnitine [cytoplasm]
   Genes: Slc22a30

817. HMR 2712 (HMR_2712_EXP_2)
   Octadecatrienoylcarnitine [mitochondrion] + L-Carnitine [cytoplasm] + 0.941039 prot_Q810T7 [cytoplasm] → Octadecatrienoylcarnitine [cytoplasm] + L-Carnitine [mitochondrion]
   Genes: Slc22a30

818. HMR 2712 (reversible) (HMR_2712_REV_EXP_3)
   Octadecatrienoylcarnitine [cytoplasm] + L-Carnitine [mitochondrion] + 6.86923 prot_Q8VDE6 [cytoplasm] → Octadecatrienoylcarnitine [mitochondrion] + L-Carnitine [cytoplasm]
   Genes: Slc22a26

819. HMR 2712 (HMR_2712_EXP_3)
   Octadecatrienoylcarnitine [mitochondrion] + L-Carnitine [cytoplasm] + 6.86923 prot_Q8VDE6 [cytoplasm] → Octadecatrienoylcarnitine [cytoplasm] + L-Carnitine [mitochondrion]
   Genes: Slc22a26

820. HMR 2712 (reversible) (HMR_2712_REV_EXP_4)
   Octadecatrienoylcarnitine [cytoplasm] + L-Carnitine [mitochondrion] + 0.419407 prot_Q8BWE8 [cytoplasm] → Octadecatrienoylcarnitine [mitochondrion] + L-Carnitine [cytoplasm]
   Genes: Slc22a28

821. HMR 2712 (HMR_2712_EXP_4)
   Octadecatrienoylcarnitine [mitochondrion] + L-Carnitine [cytoplasm] + 0.419407 prot_Q8BWE8 [cytoplasm] → Octadecatrienoylcarnitine [cytoplasm] + L-Carnitine [mitochondrion]
   Genes: Slc22a28

822. HMR 2712 (reversible) (HMR_2712_REV_EXP_5)
   Octadecatrienoylcarnitine [cytoplasm] + L-Carnitine [mitochondrion] + 1.16925 prot_Q76M72 [cytoplasm] → Octadecatrienoylcarnitine [mitochondrion] + L-Carnitine [cytoplasm]
   Genes: Slc22a27

823. HMR 2712 (HMR_2712_EXP_5)
   Octadecatrienoylcarnitine [mitochondrion] + L-Carnitine [cytoplasm] + 1.16925 prot_Q76M72 [cytoplasm] → Octadecatrienoylcarnitine [cytoplasm] + L-Carnitine [mitochondrion]
   Genes: Slc22a27

824. HMR 2712 (reversible) (HMR_2712_REV_EXP_6)
   Octadecatrienoylcarnitine [cytoplasm] + L-Carnitine [mitochondrion] + 0.50063 prot_A0JNU1 [cytoplasm] → Octadecatrienoylcarnitine [mitochondrion] + L-Carnitine [cytoplasm]
   Genes: Slc22a29

825. HMR 2712 (HMR_2712_EXP_6)
   Octadecatrienoylcarnitine [mitochondrion] + L-Carnitine [cytoplasm] + 0.50063 prot_A0JNU1 [cytoplasm] → Octadecatrienoylcarnitine [cytoplasm] + L-Carnitine [mitochondrion]
   Genes: Slc22a29

826. HMR 2712 (reversible) (HMR_2712_REV_EXP_7)
   Octadecatrienoylcarnitine [cytoplasm] + L-Carnitine [mitochondrion] + 8.2973 prot_A0A3B2WB35 [cytoplasm] → Octadecatrienoylcarnitine [mitochondrion] + L-Carnitine [cytoplasm]
   Genes: Slc22a1

827. HMR 2712 (HMR_2712_EXP_7)
   Octadecatrienoylcarnitine [mitochondrion] + L-Carnitine [cytoplasm] + 8.2973 prot_A0A3B2WB35 [cytoplasm] → Octadecatrienoylcarnitine [cytoplasm] + L-Carnitine [mitochondrion]
   Genes: Slc22a1

828. HMR 2712 (reversible) (HMR_2712_REV_EXP_8)
   Octadecatrienoylcarnitine [cytoplasm] + L-Carnitine [mitochondrion] + 2.66563 prot_Q7TPW6 [cytoplasm] → Octadecatrienoylcarnitine [mitochondrion] + L-Carnitine [cytoplasm]
   Genes: Slc25a20

829. HMR 2712 (HMR_2712_EXP_8)
   Octadecatrienoylcarnitine [mitochondrion] + L-Carnitine [cytoplasm] + 2.66563 prot_Q7TPW6 [cytoplasm] → Octadecatrienoylcarnitine [cytoplasm] + L-Carnitine [mitochondrion]
   Genes: Slc25a20

830. HMR 2712 (reversible) (HMR_2712_REV_EXP_9)
   Octadecatrienoylcarnitine [cytoplasm] + L-Carnitine [mitochondrion] + 0.16935 prot_Q8BL03 [cytoplasm] → Octadecatrienoylcarnitine [mitochondrion] + L-Carnitine [cytoplasm]
   Genes: Slc25a29

831. HMR 2712 (HMR_2712_EXP_9)
   Octadecatrienoylcarnitine [mitochondrion] + L-Carnitine [cytoplasm] + 0.16935 prot_Q8BL03 [cytoplasm] → Octadecatrienoylcarnitine [cytoplasm] + L-Carnitine [mitochondrion]
   Genes: Slc25a29

832. Carnitine O-Acetyltransferase (reversible) (HMR_2713_REV_EXP_1)
   L-Carnitine [mitochondrion] + Alpha-Linolenoyl Coenzyme A [mitochondrion] + 0.195369 prot_H7BX88 [cytoplasm] → Octadecatrienoylcarnitine [mitochondrion] + CoA [mitochondrion]
   Genes: Crat

833. Carnitine O-Acetyltransferase (HMR_2713_EXP_1)
   Octadecatrienoylcarnitine [mitochondrion] + CoA [mitochondrion] + 0.195369 prot_H7BX88 [cytoplasm] → L-Carnitine [mitochondrion] + Alpha-Linolenoyl Coenzyme A [mitochondrion]
   Genes: Crat

834. Carnitine O-Acetyltransferase (reversible) (HMR_2713_REV_EXP_2)
   L-Carnitine [mitochondrion] + Alpha-Linolenoyl Coenzyme A [mitochondrion] + 0.0132414 prot_A2A8E7 [cytoplasm] → Octadecatrienoylcarnitine [mitochondrion] + CoA [mitochondrion]
   Genes: Cpt2

835. Carnitine O-Acetyltransferase (HMR_2713_EXP_2)
   Octadecatrienoylcarnitine [mitochondrion] + CoA [mitochondrion] + 0.0132414 prot_A2A8E7 [cytoplasm] → L-Carnitine [mitochondrion] + Alpha-Linolenoyl Coenzyme A [mitochondrion]
   Genes: Cpt2

836. HMR 2715 (HMR_2715_EXP_1)
   L-Carnitine [mitochondrion] + 7.81775 prot_Q8VCA0 [cytoplasm] + 6Z,9Z,12Z,15Z-Octadecatetraenoylcarnitine [cytoplasm] → L-Carnitine [cytoplasm] + 6Z,9Z,12Z,15Z-Octadecatetraenoylcarnitine [mitochondrion]
   Genes: Slc22a19

837. HMR 2715 (reversible) (HMR_2715_REV_EXP_1)
   L-Carnitine [cytoplasm] + 7.81775 prot_Q8VCA0 [cytoplasm] + 6Z,9Z,12Z,15Z-Octadecatetraenoylcarnitine [mitochondrion] → L-Carnitine [mitochondrion] + 6Z,9Z,12Z,15Z-Octadecatetraenoylcarnitine [cytoplasm]
   Genes: Slc22a19

838. HMR 2715 (HMR_2715_EXP_10)
   L-Carnitine [mitochondrion] + 4.52644 prot_Q9Z306 [cytoplasm] + 6Z,9Z,12Z,15Z-Octadecatetraenoylcarnitine [cytoplasm] → L-Carnitine [cytoplasm] + 6Z,9Z,12Z,15Z-Octadecatetraenoylcarnitine [mitochondrion]
   Genes: Slc22a4

839. HMR 2715 (reversible) (HMR_2715_REV_EXP_10)
   L-Carnitine [cytoplasm] + 4.52644 prot_Q9Z306 [cytoplasm] + 6Z,9Z,12Z,15Z-Octadecatetraenoylcarnitine [mitochondrion] → L-Carnitine [mitochondrion] + 6Z,9Z,12Z,15Z-Octadecatetraenoylcarnitine [cytoplasm]
   Genes: Slc22a4

840. HMR 2715 (HMR_2715_EXP_2)
   L-Carnitine [mitochondrion] + 3.09369 prot_Q810T7 [cytoplasm] + 6Z,9Z,12Z,15Z-Octadecatetraenoylcarnitine [cytoplasm] → L-Carnitine [cytoplasm] + 6Z,9Z,12Z,15Z-Octadecatetraenoylcarnitine [mitochondrion]
   Genes: Slc22a30

841. HMR 2715 (reversible) (HMR_2715_REV_EXP_2)
   L-Carnitine [cytoplasm] + 3.09369 prot_Q810T7 [cytoplasm] + 6Z,9Z,12Z,15Z-Octadecatetraenoylcarnitine [mitochondrion] → L-Carnitine [mitochondrion] + 6Z,9Z,12Z,15Z-Octadecatetraenoylcarnitine [cytoplasm]
   Genes: Slc22a30

842. HMR 2715 (HMR_2715_EXP_3)
   L-Carnitine [mitochondrion] + 13.5719 prot_Q8VDE6 [cytoplasm] + 6Z,9Z,12Z,15Z-Octadecatetraenoylcarnitine [cytoplasm] → L-Carnitine [cytoplasm] + 6Z,9Z,12Z,15Z-Octadecatetraenoylcarnitine [mitochondrion]
   Genes: Slc22a26

843. HMR 2715 (reversible) (HMR_2715_REV_EXP_3)
   L-Carnitine [cytoplasm] + 13.5719 prot_Q8VDE6 [cytoplasm] + 6Z,9Z,12Z,15Z-Octadecatetraenoylcarnitine [mitochondrion] → L-Carnitine [mitochondrion] + 6Z,9Z,12Z,15Z-Octadecatetraenoylcarnitine [cytoplasm]
   Genes: Slc22a26

844. HMR 2715 (HMR_2715_EXP_4)
   L-Carnitine [mitochondrion] + 1.24268 prot_Q8BWE8 [cytoplasm] + 6Z,9Z,12Z,15Z-Octadecatetraenoylcarnitine [cytoplasm] → L-Carnitine [cytoplasm] + 6Z,9Z,12Z,15Z-Octadecatetraenoylcarnitine [mitochondrion]
   Genes: Slc22a28

845. HMR 2715 (reversible) (HMR_2715_REV_EXP_4)
   L-Carnitine [cytoplasm] + 1.24268 prot_Q8BWE8 [cytoplasm] + 6Z,9Z,12Z,15Z-Octadecatetraenoylcarnitine [mitochondrion] → L-Carnitine [mitochondrion] + 6Z,9Z,12Z,15Z-Octadecatetraenoylcarnitine [cytoplasm]
   Genes: Slc22a28

846. HMR 2715 (HMR_2715_EXP_5)
   L-Carnitine [mitochondrion] + 3.94468 prot_Q76M72 [cytoplasm] + 6Z,9Z,12Z,15Z-Octadecatetraenoylcarnitine [cytoplasm] → L-Carnitine [cytoplasm] + 6Z,9Z,12Z,15Z-Octadecatetraenoylcarnitine [mitochondrion]
   Genes: Slc22a27

847. HMR 2715 (reversible) (HMR_2715_REV_EXP_5)
   L-Carnitine [cytoplasm] + 3.94468 prot_Q76M72 [cytoplasm] + 6Z,9Z,12Z,15Z-Octadecatetraenoylcarnitine [mitochondrion] → L-Carnitine [mitochondrion] + 6Z,9Z,12Z,15Z-Octadecatetraenoylcarnitine [cytoplasm]
   Genes: Slc22a27

848. HMR 2715 (HMR_2715_EXP_6)
   L-Carnitine [mitochondrion] + 1.49338 prot_A0JNU1 [cytoplasm] + 6Z,9Z,12Z,15Z-Octadecatetraenoylcarnitine [cytoplasm] → L-Carnitine [cytoplasm] + 6Z,9Z,12Z,15Z-Octadecatetraenoylcarnitine [mitochondrion]
   Genes: Slc22a29

849. HMR 2715 (reversible) (HMR_2715_REV_EXP_6)
   L-Carnitine [cytoplasm] + 1.49338 prot_A0JNU1 [cytoplasm] + 6Z,9Z,12Z,15Z-Octadecatetraenoylcarnitine [mitochondrion] → L-Carnitine [mitochondrion] + 6Z,9Z,12Z,15Z-Octadecatetraenoylcarnitine [cytoplasm]
   Genes: Slc22a29

850. HMR 2715 (HMR_2715_EXP_7)
   L-Carnitine [mitochondrion] + 25.5549 prot_A0A3B2WB35 [cytoplasm] + 6Z,9Z,12Z,15Z-Octadecatetraenoylcarnitine [cytoplasm] → L-Carnitine [cytoplasm] + 6Z,9Z,12Z,15Z-Octadecatetraenoylcarnitine [mitochondrion]
   Genes: Slc22a1

851. HMR 2715 (reversible) (HMR_2715_REV_EXP_7)
   L-Carnitine [cytoplasm] + 25.5549 prot_A0A3B2WB35 [cytoplasm] + 6Z,9Z,12Z,15Z-Octadecatetraenoylcarnitine [mitochondrion] → L-Carnitine [mitochondrion] + 6Z,9Z,12Z,15Z-Octadecatetraenoylcarnitine [cytoplasm]
   Genes: Slc22a1

852. HMR 2715 (HMR_2715_EXP_8)
   L-Carnitine [mitochondrion] + 5.36892 prot_Q7TPW6 [cytoplasm] + 6Z,9Z,12Z,15Z-Octadecatetraenoylcarnitine [cytoplasm] → L-Carnitine [cytoplasm] + 6Z,9Z,12Z,15Z-Octadecatetraenoylcarnitine [mitochondrion]
   Genes: Slc25a20

853. HMR 2715 (reversible) (HMR_2715_REV_EXP_8)
   L-Carnitine [cytoplasm] + 5.36892 prot_Q7TPW6 [cytoplasm] + 6Z,9Z,12Z,15Z-Octadecatetraenoylcarnitine [mitochondrion] → L-Carnitine [mitochondrion] + 6Z,9Z,12Z,15Z-Octadecatetraenoylcarnitine [cytoplasm]
   Genes: Slc25a20

854. HMR 2715 (HMR_2715_EXP_9)
   L-Carnitine [mitochondrion] + 0.415778 prot_Q8BL03 [cytoplasm] + 6Z,9Z,12Z,15Z-Octadecatetraenoylcarnitine [cytoplasm] → L-Carnitine [cytoplasm] + 6Z,9Z,12Z,15Z-Octadecatetraenoylcarnitine [mitochondrion]
   Genes: Slc25a29

855. HMR 2715 (reversible) (HMR_2715_REV_EXP_9)
   L-Carnitine [cytoplasm] + 0.415778 prot_Q8BL03 [cytoplasm] + 6Z,9Z,12Z,15Z-Octadecatetraenoylcarnitine [mitochondrion] → L-Carnitine [mitochondrion] + 6Z,9Z,12Z,15Z-Octadecatetraenoylcarnitine [cytoplasm]
   Genes: Slc25a29

856. HMR 2718 (HMR_2718_EXP_1)
   L-Carnitine [mitochondrion] + 8Z,11Z,14Z,17Z-Eicosatetraenoylcarnitine [cytoplasm] + 7.81775 prot_Q8VCA0 [cytoplasm] → L-Carnitine [cytoplasm] + 8Z,11Z,14Z,17Z-Eicosatetraenoylcarnitine [mitochondrion]
   Genes: Slc22a19

857. HMR 2718 (reversible) (HMR_2718_REV_EXP_1)
   L-Carnitine [cytoplasm] + 8Z,11Z,14Z,17Z-Eicosatetraenoylcarnitine [mitochondrion] + 7.81775 prot_Q8VCA0 [cytoplasm] → L-Carnitine [mitochondrion] + 8Z,11Z,14Z,17Z-Eicosatetraenoylcarnitine [cytoplasm]
   Genes: Slc22a19

858. HMR 2718 (HMR_2718_EXP_10)
   L-Carnitine [mitochondrion] + 8Z,11Z,14Z,17Z-Eicosatetraenoylcarnitine [cytoplasm] + 4.52644 prot_Q9Z306 [cytoplasm] → L-Carnitine [cytoplasm] + 8Z,11Z,14Z,17Z-Eicosatetraenoylcarnitine [mitochondrion]
   Genes: Slc22a4

859. HMR 2718 (reversible) (HMR_2718_REV_EXP_10)
   L-Carnitine [cytoplasm] + 8Z,11Z,14Z,17Z-Eicosatetraenoylcarnitine [mitochondrion] + 4.52644 prot_Q9Z306 [cytoplasm] → L-Carnitine [mitochondrion] + 8Z,11Z,14Z,17Z-Eicosatetraenoylcarnitine [cytoplasm]
   Genes: Slc22a4

860. HMR 2718 (HMR_2718_EXP_2)
   L-Carnitine [mitochondrion] + 8Z,11Z,14Z,17Z-Eicosatetraenoylcarnitine [cytoplasm] + 3.09369 prot_Q810T7 [cytoplasm] → L-Carnitine [cytoplasm] + 8Z,11Z,14Z,17Z-Eicosatetraenoylcarnitine [mitochondrion]
   Genes: Slc22a30

861. HMR 2718 (reversible) (HMR_2718_REV_EXP_2)
   L-Carnitine [cytoplasm] + 8Z,11Z,14Z,17Z-Eicosatetraenoylcarnitine [mitochondrion] + 3.09369 prot_Q810T7 [cytoplasm] → L-Carnitine [mitochondrion] + 8Z,11Z,14Z,17Z-Eicosatetraenoylcarnitine [cytoplasm]
   Genes: Slc22a30

862. HMR 2718 (HMR_2718_EXP_3)
   L-Carnitine [mitochondrion] + 8Z,11Z,14Z,17Z-Eicosatetraenoylcarnitine [cytoplasm] + 13.5719 prot_Q8VDE6 [cytoplasm] → L-Carnitine [cytoplasm] + 8Z,11Z,14Z,17Z-Eicosatetraenoylcarnitine [mitochondrion]
   Genes: Slc22a26

863. HMR 2718 (reversible) (HMR_2718_REV_EXP_3)
   L-Carnitine [cytoplasm] + 8Z,11Z,14Z,17Z-Eicosatetraenoylcarnitine [mitochondrion] + 13.5719 prot_Q8VDE6 [cytoplasm] → L-Carnitine [mitochondrion] + 8Z,11Z,14Z,17Z-Eicosatetraenoylcarnitine [cytoplasm]
   Genes: Slc22a26

864. HMR 2718 (HMR_2718_EXP_4)
   L-Carnitine [mitochondrion] + 8Z,11Z,14Z,17Z-Eicosatetraenoylcarnitine [cytoplasm] + 1.24268 prot_Q8BWE8 [cytoplasm] → L-Carnitine [cytoplasm] + 8Z,11Z,14Z,17Z-Eicosatetraenoylcarnitine [mitochondrion]
   Genes: Slc22a28

865. HMR 2718 (reversible) (HMR_2718_REV_EXP_4)
   L-Carnitine [cytoplasm] + 8Z,11Z,14Z,17Z-Eicosatetraenoylcarnitine [mitochondrion] + 1.24268 prot_Q8BWE8 [cytoplasm] → L-Carnitine [mitochondrion] + 8Z,11Z,14Z,17Z-Eicosatetraenoylcarnitine [cytoplasm]
   Genes: Slc22a28

866. HMR 2718 (HMR_2718_EXP_5)
   L-Carnitine [mitochondrion] + 8Z,11Z,14Z,17Z-Eicosatetraenoylcarnitine [cytoplasm] + 3.94468 prot_Q76M72 [cytoplasm] → L-Carnitine [cytoplasm] + 8Z,11Z,14Z,17Z-Eicosatetraenoylcarnitine [mitochondrion]
   Genes: Slc22a27

867. HMR 2718 (reversible) (HMR_2718_REV_EXP_5)
   L-Carnitine [cytoplasm] + 8Z,11Z,14Z,17Z-Eicosatetraenoylcarnitine [mitochondrion] + 3.94468 prot_Q76M72 [cytoplasm] → L-Carnitine [mitochondrion] + 8Z,11Z,14Z,17Z-Eicosatetraenoylcarnitine [cytoplasm]
   Genes: Slc22a27

868. HMR 2718 (HMR_2718_EXP_6)
   L-Carnitine [mitochondrion] + 8Z,11Z,14Z,17Z-Eicosatetraenoylcarnitine [cytoplasm] + 1.49338 prot_A0JNU1 [cytoplasm] → L-Carnitine [cytoplasm] + 8Z,11Z,14Z,17Z-Eicosatetraenoylcarnitine [mitochondrion]
   Genes: Slc22a29

869. HMR 2718 (reversible) (HMR_2718_REV_EXP_6)
   L-Carnitine [cytoplasm] + 8Z,11Z,14Z,17Z-Eicosatetraenoylcarnitine [mitochondrion] + 1.49338 prot_A0JNU1 [cytoplasm] → L-Carnitine [mitochondrion] + 8Z,11Z,14Z,17Z-Eicosatetraenoylcarnitine [cytoplasm]
   Genes: Slc22a29

870. HMR 2718 (HMR_2718_EXP_7)
   L-Carnitine [mitochondrion] + 8Z,11Z,14Z,17Z-Eicosatetraenoylcarnitine [cytoplasm] + 25.5549 prot_A0A3B2WB35 [cytoplasm] → L-Carnitine [cytoplasm] + 8Z,11Z,14Z,17Z-Eicosatetraenoylcarnitine [mitochondrion]
   Genes: Slc22a1

871. HMR 2718 (reversible) (HMR_2718_REV_EXP_7)
   L-Carnitine [cytoplasm] + 8Z,11Z,14Z,17Z-Eicosatetraenoylcarnitine [mitochondrion] + 25.5549 prot_A0A3B2WB35 [cytoplasm] → L-Carnitine [mitochondrion] + 8Z,11Z,14Z,17Z-Eicosatetraenoylcarnitine [cytoplasm]
   Genes: Slc22a1

872. HMR 2718 (HMR_2718_EXP_8)
   L-Carnitine [mitochondrion] + 8Z,11Z,14Z,17Z-Eicosatetraenoylcarnitine [cytoplasm] + 5.36892 prot_Q7TPW6 [cytoplasm] → L-Carnitine [cytoplasm] + 8Z,11Z,14Z,17Z-Eicosatetraenoylcarnitine [mitochondrion]
   Genes: Slc25a20

873. HMR 2718 (reversible) (HMR_2718_REV_EXP_8)
   L-Carnitine [cytoplasm] + 8Z,11Z,14Z,17Z-Eicosatetraenoylcarnitine [mitochondrion] + 5.36892 prot_Q7TPW6 [cytoplasm] → L-Carnitine [mitochondrion] + 8Z,11Z,14Z,17Z-Eicosatetraenoylcarnitine [cytoplasm]
   Genes: Slc25a20

874. HMR 2718 (HMR_2718_EXP_9)
   L-Carnitine [mitochondrion] + 8Z,11Z,14Z,17Z-Eicosatetraenoylcarnitine [cytoplasm] + 0.415778 prot_Q8BL03 [cytoplasm] → L-Carnitine [cytoplasm] + 8Z,11Z,14Z,17Z-Eicosatetraenoylcarnitine [mitochondrion]
   Genes: Slc25a29

875. HMR 2718 (reversible) (HMR_2718_REV_EXP_9)
   L-Carnitine [cytoplasm] + 8Z,11Z,14Z,17Z-Eicosatetraenoylcarnitine [mitochondrion] + 0.415778 prot_Q8BL03 [cytoplasm] → L-Carnitine [mitochondrion] + 8Z,11Z,14Z,17Z-Eicosatetraenoylcarnitine [cytoplasm]
   Genes: Slc25a29

876. HMR 2722 (HMR_2722_EXP_1)
   L-Carnitine [mitochondrion] + 7.81775 prot_Q8VCA0 [cytoplasm] + 5Z,8Z,11Z,14Z,17Z-Eicosapentaenoylcarnitine [cytoplasm] → L-Carnitine [cytoplasm] + 5Z,8Z,11Z,14Z,17Z-Eicosapentaenoylcarnitine [mitochondrion]
   Genes: Slc22a19

877. HMR 2722 (reversible) (HMR_2722_REV_EXP_1)
   L-Carnitine [cytoplasm] + 7.81775 prot_Q8VCA0 [cytoplasm] + 5Z,8Z,11Z,14Z,17Z-Eicosapentaenoylcarnitine [mitochondrion] → L-Carnitine [mitochondrion] + 5Z,8Z,11Z,14Z,17Z-Eicosapentaenoylcarnitine [cytoplasm]
   Genes: Slc22a19

878. HMR 2722 (HMR_2722_EXP_10)
   L-Carnitine [mitochondrion] + 4.52644 prot_Q9Z306 [cytoplasm] + 5Z,8Z,11Z,14Z,17Z-Eicosapentaenoylcarnitine [cytoplasm] → L-Carnitine [cytoplasm] + 5Z,8Z,11Z,14Z,17Z-Eicosapentaenoylcarnitine [mitochondrion]
   Genes: Slc22a4

879. HMR 2722 (reversible) (HMR_2722_REV_EXP_10)
   L-Carnitine [cytoplasm] + 4.52644 prot_Q9Z306 [cytoplasm] + 5Z,8Z,11Z,14Z,17Z-Eicosapentaenoylcarnitine [mitochondrion] → L-Carnitine [mitochondrion] + 5Z,8Z,11Z,14Z,17Z-Eicosapentaenoylcarnitine [cytoplasm]
   Genes: Slc22a4

880. HMR 2722 (HMR_2722_EXP_2)
   L-Carnitine [mitochondrion] + 3.09369 prot_Q810T7 [cytoplasm] + 5Z,8Z,11Z,14Z,17Z-Eicosapentaenoylcarnitine [cytoplasm] → L-Carnitine [cytoplasm] + 5Z,8Z,11Z,14Z,17Z-Eicosapentaenoylcarnitine [mitochondrion]
   Genes: Slc22a30

881. HMR 2722 (reversible) (HMR_2722_REV_EXP_2)
   L-Carnitine [cytoplasm] + 3.09369 prot_Q810T7 [cytoplasm] + 5Z,8Z,11Z,14Z,17Z-Eicosapentaenoylcarnitine [mitochondrion] → L-Carnitine [mitochondrion] + 5Z,8Z,11Z,14Z,17Z-Eicosapentaenoylcarnitine [cytoplasm]
   Genes: Slc22a30

882. HMR 2722 (HMR_2722_EXP_3)
   L-Carnitine [mitochondrion] + 13.5719 prot_Q8VDE6 [cytoplasm] + 5Z,8Z,11Z,14Z,17Z-Eicosapentaenoylcarnitine [cytoplasm] → L-Carnitine [cytoplasm] + 5Z,8Z,11Z,14Z,17Z-Eicosapentaenoylcarnitine [mitochondrion]
   Genes: Slc22a26

883. HMR 2722 (reversible) (HMR_2722_REV_EXP_3)
   L-Carnitine [cytoplasm] + 13.5719 prot_Q8VDE6 [cytoplasm] + 5Z,8Z,11Z,14Z,17Z-Eicosapentaenoylcarnitine [mitochondrion] → L-Carnitine [mitochondrion] + 5Z,8Z,11Z,14Z,17Z-Eicosapentaenoylcarnitine [cytoplasm]
   Genes: Slc22a26

884. HMR 2722 (HMR_2722_EXP_4)
   L-Carnitine [mitochondrion] + 1.24268 prot_Q8BWE8 [cytoplasm] + 5Z,8Z,11Z,14Z,17Z-Eicosapentaenoylcarnitine [cytoplasm] → L-Carnitine [cytoplasm] + 5Z,8Z,11Z,14Z,17Z-Eicosapentaenoylcarnitine [mitochondrion]
   Genes: Slc22a28

885. HMR 2722 (reversible) (HMR_2722_REV_EXP_4)
   L-Carnitine [cytoplasm] + 1.24268 prot_Q8BWE8 [cytoplasm] + 5Z,8Z,11Z,14Z,17Z-Eicosapentaenoylcarnitine [mitochondrion] → L-Carnitine [mitochondrion] + 5Z,8Z,11Z,14Z,17Z-Eicosapentaenoylcarnitine [cytoplasm]
   Genes: Slc22a28

886. HMR 2722 (HMR_2722_EXP_5)
   L-Carnitine [mitochondrion] + 3.94468 prot_Q76M72 [cytoplasm] + 5Z,8Z,11Z,14Z,17Z-Eicosapentaenoylcarnitine [cytoplasm] → L-Carnitine [cytoplasm] + 5Z,8Z,11Z,14Z,17Z-Eicosapentaenoylcarnitine [mitochondrion]
   Genes: Slc22a27

887. HMR 2722 (reversible) (HMR_2722_REV_EXP_5)
   L-Carnitine [cytoplasm] + 3.94468 prot_Q76M72 [cytoplasm] + 5Z,8Z,11Z,14Z,17Z-Eicosapentaenoylcarnitine [mitochondrion] → L-Carnitine [mitochondrion] + 5Z,8Z,11Z,14Z,17Z-Eicosapentaenoylcarnitine [cytoplasm]
   Genes: Slc22a27

888. HMR 2722 (HMR_2722_EXP_6)
   L-Carnitine [mitochondrion] + 1.49338 prot_A0JNU1 [cytoplasm] + 5Z,8Z,11Z,14Z,17Z-Eicosapentaenoylcarnitine [cytoplasm] → L-Carnitine [cytoplasm] + 5Z,8Z,11Z,14Z,17Z-Eicosapentaenoylcarnitine [mitochondrion]
   Genes: Slc22a29

889. HMR 2722 (reversible) (HMR_2722_REV_EXP_6)
   L-Carnitine [cytoplasm] + 1.49338 prot_A0JNU1 [cytoplasm] + 5Z,8Z,11Z,14Z,17Z-Eicosapentaenoylcarnitine [mitochondrion] → L-Carnitine [mitochondrion] + 5Z,8Z,11Z,14Z,17Z-Eicosapentaenoylcarnitine [cytoplasm]
   Genes: Slc22a29

890. HMR 2722 (HMR_2722_EXP_7)
   L-Carnitine [mitochondrion] + 25.5549 prot_A0A3B2WB35 [cytoplasm] + 5Z,8Z,11Z,14Z,17Z-Eicosapentaenoylcarnitine [cytoplasm] → L-Carnitine [cytoplasm] + 5Z,8Z,11Z,14Z,17Z-Eicosapentaenoylcarnitine [mitochondrion]
   Genes: Slc22a1

891. HMR 2722 (reversible) (HMR_2722_REV_EXP_7)
   L-Carnitine [cytoplasm] + 25.5549 prot_A0A3B2WB35 [cytoplasm] + 5Z,8Z,11Z,14Z,17Z-Eicosapentaenoylcarnitine [mitochondrion] → L-Carnitine [mitochondrion] + 5Z,8Z,11Z,14Z,17Z-Eicosapentaenoylcarnitine [cytoplasm]
   Genes: Slc22a1

892. HMR 2722 (HMR_2722_EXP_8)
   L-Carnitine [mitochondrion] + 5.36892 prot_Q7TPW6 [cytoplasm] + 5Z,8Z,11Z,14Z,17Z-Eicosapentaenoylcarnitine [cytoplasm] → L-Carnitine [cytoplasm] + 5Z,8Z,11Z,14Z,17Z-Eicosapentaenoylcarnitine [mitochondrion]
   Genes: Slc25a20

893. HMR 2722 (reversible) (HMR_2722_REV_EXP_8)
   L-Carnitine [cytoplasm] + 5.36892 prot_Q7TPW6 [cytoplasm] + 5Z,8Z,11Z,14Z,17Z-Eicosapentaenoylcarnitine [mitochondrion] → L-Carnitine [mitochondrion] + 5Z,8Z,11Z,14Z,17Z-Eicosapentaenoylcarnitine [cytoplasm]
   Genes: Slc25a20

894. HMR 2722 (HMR_2722_EXP_9)
   L-Carnitine [mitochondrion] + 0.415778 prot_Q8BL03 [cytoplasm] + 5Z,8Z,11Z,14Z,17Z-Eicosapentaenoylcarnitine [cytoplasm] → L-Carnitine [cytoplasm] + 5Z,8Z,11Z,14Z,17Z-Eicosapentaenoylcarnitine [mitochondrion]
   Genes: Slc25a29

895. HMR 2722 (reversible) (HMR_2722_REV_EXP_9)
   L-Carnitine [cytoplasm] + 0.415778 prot_Q8BL03 [cytoplasm] + 5Z,8Z,11Z,14Z,17Z-Eicosapentaenoylcarnitine [mitochondrion] → L-Carnitine [mitochondrion] + 5Z,8Z,11Z,14Z,17Z-Eicosapentaenoylcarnitine [cytoplasm]
   Genes: Slc25a29

896. HMR 2727 (HMR_2727_EXP_1)
   7Z,10Z,13Z,16Z,19Z-Docosapentaenoylcarnitine [cytoplasm] + L-Carnitine [mitochondrion] + 7.81775 prot_Q8VCA0 [cytoplasm] → 7Z,10Z,13Z,16Z,19Z-Docosapentaenoylcarnitine [mitochondrion] + L-Carnitine [cytoplasm]
   Genes: Slc22a19

897. HMR 2727 (reversible) (HMR_2727_REV_EXP_1)
   7Z,10Z,13Z,16Z,19Z-Docosapentaenoylcarnitine [mitochondrion] + L-Carnitine [cytoplasm] + 7.81775 prot_Q8VCA0 [cytoplasm] → 7Z,10Z,13Z,16Z,19Z-Docosapentaenoylcarnitine [cytoplasm] + L-Carnitine [mitochondrion]
   Genes: Slc22a19

898. HMR 2727 (HMR_2727_EXP_10)
   7Z,10Z,13Z,16Z,19Z-Docosapentaenoylcarnitine [cytoplasm] + L-Carnitine [mitochondrion] + 4.52644 prot_Q9Z306 [cytoplasm] → 7Z,10Z,13Z,16Z,19Z-Docosapentaenoylcarnitine [mitochondrion] + L-Carnitine [cytoplasm]
   Genes: Slc22a4

899. HMR 2727 (reversible) (HMR_2727_REV_EXP_10)
   7Z,10Z,13Z,16Z,19Z-Docosapentaenoylcarnitine [mitochondrion] + L-Carnitine [cytoplasm] + 4.52644 prot_Q9Z306 [cytoplasm] → 7Z,10Z,13Z,16Z,19Z-Docosapentaenoylcarnitine [cytoplasm] + L-Carnitine [mitochondrion]
   Genes: Slc22a4

900. HMR 2727 (HMR_2727_EXP_2)
   7Z,10Z,13Z,16Z,19Z-Docosapentaenoylcarnitine [cytoplasm] + L-Carnitine [mitochondrion] + 3.09369 prot_Q810T7 [cytoplasm] → 7Z,10Z,13Z,16Z,19Z-Docosapentaenoylcarnitine [mitochondrion] + L-Carnitine [cytoplasm]
   Genes: Slc22a30

901. HMR 2727 (reversible) (HMR_2727_REV_EXP_2)
   7Z,10Z,13Z,16Z,19Z-Docosapentaenoylcarnitine [mitochondrion] + L-Carnitine [cytoplasm] + 3.09369 prot_Q810T7 [cytoplasm] → 7Z,10Z,13Z,16Z,19Z-Docosapentaenoylcarnitine [cytoplasm] + L-Carnitine [mitochondrion]
   Genes: Slc22a30

902. HMR 2727 (HMR_2727_EXP_3)
   7Z,10Z,13Z,16Z,19Z-Docosapentaenoylcarnitine [cytoplasm] + L-Carnitine [mitochondrion] + 13.5719 prot_Q8VDE6 [cytoplasm] → 7Z,10Z,13Z,16Z,19Z-Docosapentaenoylcarnitine [mitochondrion] + L-Carnitine [cytoplasm]
   Genes: Slc22a26

903. HMR 2727 (reversible) (HMR_2727_REV_EXP_3)
   7Z,10Z,13Z,16Z,19Z-Docosapentaenoylcarnitine [mitochondrion] + L-Carnitine [cytoplasm] + 13.5719 prot_Q8VDE6 [cytoplasm] → 7Z,10Z,13Z,16Z,19Z-Docosapentaenoylcarnitine [cytoplasm] + L-Carnitine [mitochondrion]
   Genes: Slc22a26

904. HMR 2727 (HMR_2727_EXP_4)
   7Z,10Z,13Z,16Z,19Z-Docosapentaenoylcarnitine [cytoplasm] + L-Carnitine [mitochondrion] + 1.24268 prot_Q8BWE8 [cytoplasm] → 7Z,10Z,13Z,16Z,19Z-Docosapentaenoylcarnitine [mitochondrion] + L-Carnitine [cytoplasm]
   Genes: Slc22a28

905. HMR 2727 (reversible) (HMR_2727_REV_EXP_4)
   7Z,10Z,13Z,16Z,19Z-Docosapentaenoylcarnitine [mitochondrion] + L-Carnitine [cytoplasm] + 1.24268 prot_Q8BWE8 [cytoplasm] → 7Z,10Z,13Z,16Z,19Z-Docosapentaenoylcarnitine [cytoplasm] + L-Carnitine [mitochondrion]
   Genes: Slc22a28

906. HMR 2727 (HMR_2727_EXP_5)
   7Z,10Z,13Z,16Z,19Z-Docosapentaenoylcarnitine [cytoplasm] + L-Carnitine [mitochondrion] + 3.94468 prot_Q76M72 [cytoplasm] → 7Z,10Z,13Z,16Z,19Z-Docosapentaenoylcarnitine [mitochondrion] + L-Carnitine [cytoplasm]
   Genes: Slc22a27

907. HMR 2727 (reversible) (HMR_2727_REV_EXP_5)
   7Z,10Z,13Z,16Z,19Z-Docosapentaenoylcarnitine [mitochondrion] + L-Carnitine [cytoplasm] + 3.94468 prot_Q76M72 [cytoplasm] → 7Z,10Z,13Z,16Z,19Z-Docosapentaenoylcarnitine [cytoplasm] + L-Carnitine [mitochondrion]
   Genes: Slc22a27

908. HMR 2727 (HMR_2727_EXP_6)
   7Z,10Z,13Z,16Z,19Z-Docosapentaenoylcarnitine [cytoplasm] + L-Carnitine [mitochondrion] + 1.49338 prot_A0JNU1 [cytoplasm] → 7Z,10Z,13Z,16Z,19Z-Docosapentaenoylcarnitine [mitochondrion] + L-Carnitine [cytoplasm]
   Genes: Slc22a29

909. HMR 2727 (reversible) (HMR_2727_REV_EXP_6)
   7Z,10Z,13Z,16Z,19Z-Docosapentaenoylcarnitine [mitochondrion] + L-Carnitine [cytoplasm] + 1.49338 prot_A0JNU1 [cytoplasm] → 7Z,10Z,13Z,16Z,19Z-Docosapentaenoylcarnitine [cytoplasm] + L-Carnitine [mitochondrion]
   Genes: Slc22a29

910. HMR 2727 (HMR_2727_EXP_7)
   7Z,10Z,13Z,16Z,19Z-Docosapentaenoylcarnitine [cytoplasm] + L-Carnitine [mitochondrion] + 25.5549 prot_A0A3B2WB35 [cytoplasm] → 7Z,10Z,13Z,16Z,19Z-Docosapentaenoylcarnitine [mitochondrion] + L-Carnitine [cytoplasm]
   Genes: Slc22a1

911. HMR 2727 (reversible) (HMR_2727_REV_EXP_7)
   7Z,10Z,13Z,16Z,19Z-Docosapentaenoylcarnitine [mitochondrion] + L-Carnitine [cytoplasm] + 25.5549 prot_A0A3B2WB35 [cytoplasm] → 7Z,10Z,13Z,16Z,19Z-Docosapentaenoylcarnitine [cytoplasm] + L-Carnitine [mitochondrion]
   Genes: Slc22a1

912. HMR 2727 (HMR_2727_EXP_8)
   7Z,10Z,13Z,16Z,19Z-Docosapentaenoylcarnitine [cytoplasm] + L-Carnitine [mitochondrion] + 5.36892 prot_Q7TPW6 [cytoplasm] → 7Z,10Z,13Z,16Z,19Z-Docosapentaenoylcarnitine [mitochondrion] + L-Carnitine [cytoplasm]
   Genes: Slc25a20

913. HMR 2727 (reversible) (HMR_2727_REV_EXP_8)
   7Z,10Z,13Z,16Z,19Z-Docosapentaenoylcarnitine [mitochondrion] + L-Carnitine [cytoplasm] + 5.36892 prot_Q7TPW6 [cytoplasm] → 7Z,10Z,13Z,16Z,19Z-Docosapentaenoylcarnitine [cytoplasm] + L-Carnitine [mitochondrion]
   Genes: Slc25a20

914. HMR 2727 (HMR_2727_EXP_9)
   7Z,10Z,13Z,16Z,19Z-Docosapentaenoylcarnitine [cytoplasm] + L-Carnitine [mitochondrion] + 0.415778 prot_Q8BL03 [cytoplasm] → 7Z,10Z,13Z,16Z,19Z-Docosapentaenoylcarnitine [mitochondrion] + L-Carnitine [cytoplasm]
   Genes: Slc25a29

915. HMR 2727 (reversible) (HMR_2727_REV_EXP_9)
   7Z,10Z,13Z,16Z,19Z-Docosapentaenoylcarnitine [mitochondrion] + L-Carnitine [cytoplasm] + 0.415778 prot_Q8BL03 [cytoplasm] → 7Z,10Z,13Z,16Z,19Z-Docosapentaenoylcarnitine [cytoplasm] + L-Carnitine [mitochondrion]
   Genes: Slc25a29

916. HMR 2731 (reversible) (HMR_2731_REV_EXP_1)
   Docosahexaenoylcarnitine [cytoplasm] + L-Carnitine [mitochondrion] + 4.10346 prot_Q8VCA0 [cytoplasm] → Docosahexaenoylcarnitine [mitochondrion] + L-Carnitine [cytoplasm]
   Genes: Slc22a19

917. HMR 2731 (HMR_2731_EXP_1)
   Docosahexaenoylcarnitine [mitochondrion] + L-Carnitine [cytoplasm] + 4.10346 prot_Q8VCA0 [cytoplasm] → Docosahexaenoylcarnitine [cytoplasm] + L-Carnitine [mitochondrion]
   Genes: Slc22a19

918. HMR 2731 (reversible) (HMR_2731_REV_EXP_10)
   Docosahexaenoylcarnitine [cytoplasm] + L-Carnitine [mitochondrion] + 3.89614 prot_Q9Z306 [cytoplasm] → Docosahexaenoylcarnitine [mitochondrion] + L-Carnitine [cytoplasm]
   Genes: Slc22a4

919. HMR 2731 (HMR_2731_EXP_10)
   Docosahexaenoylcarnitine [mitochondrion] + L-Carnitine [cytoplasm] + 3.89614 prot_Q9Z306 [cytoplasm] → Docosahexaenoylcarnitine [cytoplasm] + L-Carnitine [mitochondrion]
   Genes: Slc22a4

920. HMR 2731 (reversible) (HMR_2731_REV_EXP_2)
   Docosahexaenoylcarnitine [cytoplasm] + L-Carnitine [mitochondrion] + 2.58983 prot_Q810T7 [cytoplasm] → Docosahexaenoylcarnitine [mitochondrion] + L-Carnitine [cytoplasm]
   Genes: Slc22a30

921. HMR 2731 (HMR_2731_EXP_2)
   Docosahexaenoylcarnitine [mitochondrion] + L-Carnitine [cytoplasm] + 2.58983 prot_Q810T7 [cytoplasm] → Docosahexaenoylcarnitine [cytoplasm] + L-Carnitine [mitochondrion]
   Genes: Slc22a30

922. HMR 2731 (reversible) (HMR_2731_REV_EXP_3)
   Docosahexaenoylcarnitine [cytoplasm] + L-Carnitine [mitochondrion] + 5.30845 prot_Q8VDE6 [cytoplasm] → Docosahexaenoylcarnitine [mitochondrion] + L-Carnitine [cytoplasm]
   Genes: Slc22a26

923. HMR 2731 (HMR_2731_EXP_3)
   Docosahexaenoylcarnitine [mitochondrion] + L-Carnitine [cytoplasm] + 5.30845 prot_Q8VDE6 [cytoplasm] → Docosahexaenoylcarnitine [cytoplasm] + L-Carnitine [mitochondrion]
   Genes: Slc22a26

924. HMR 2731 (reversible) (HMR_2731_REV_EXP_4)
   Docosahexaenoylcarnitine [cytoplasm] + L-Carnitine [mitochondrion] + 1.24268 prot_Q8BWE8 [cytoplasm] → Docosahexaenoylcarnitine [mitochondrion] + L-Carnitine [cytoplasm]
   Genes: Slc22a28

925. HMR 2731 (HMR_2731_EXP_4)
   Docosahexaenoylcarnitine [mitochondrion] + L-Carnitine [cytoplasm] + 1.24268 prot_Q8BWE8 [cytoplasm] → Docosahexaenoylcarnitine [cytoplasm] + L-Carnitine [mitochondrion]
   Genes: Slc22a28

926. HMR 2731 (reversible) (HMR_2731_REV_EXP_5)
   Docosahexaenoylcarnitine [cytoplasm] + L-Carnitine [mitochondrion] + 2.94601 prot_Q76M72 [cytoplasm] → Docosahexaenoylcarnitine [mitochondrion] + L-Carnitine [cytoplasm]
   Genes: Slc22a27

927. HMR 2731 (HMR_2731_EXP_5)
   Docosahexaenoylcarnitine [mitochondrion] + L-Carnitine [cytoplasm] + 2.94601 prot_Q76M72 [cytoplasm] → Docosahexaenoylcarnitine [cytoplasm] + L-Carnitine [mitochondrion]
   Genes: Slc22a27

928. HMR 2731 (reversible) (HMR_2731_REV_EXP_6)
   Docosahexaenoylcarnitine [cytoplasm] + L-Carnitine [mitochondrion] + 1.49338 prot_A0JNU1 [cytoplasm] → Docosahexaenoylcarnitine [mitochondrion] + L-Carnitine [cytoplasm]
   Genes: Slc22a29

929. HMR 2731 (HMR_2731_EXP_6)
   Docosahexaenoylcarnitine [mitochondrion] + L-Carnitine [cytoplasm] + 1.49338 prot_A0JNU1 [cytoplasm] → Docosahexaenoylcarnitine [cytoplasm] + L-Carnitine [mitochondrion]
   Genes: Slc22a29

930. HMR 2731 (reversible) (HMR_2731_REV_EXP_7)
   Docosahexaenoylcarnitine [cytoplasm] + L-Carnitine [mitochondrion] + 3.60525 prot_A0A3B2WB35 [cytoplasm] → Docosahexaenoylcarnitine [mitochondrion] + L-Carnitine [cytoplasm]
   Genes: Slc22a1

931. HMR 2731 (HMR_2731_EXP_7)
   Docosahexaenoylcarnitine [mitochondrion] + L-Carnitine [cytoplasm] + 3.60525 prot_A0A3B2WB35 [cytoplasm] → Docosahexaenoylcarnitine [cytoplasm] + L-Carnitine [mitochondrion]
   Genes: Slc22a1

932. HMR 2731 (reversible) (HMR_2731_REV_EXP_8)
   Docosahexaenoylcarnitine [cytoplasm] + L-Carnitine [mitochondrion] + 2.56807 prot_Q7TPW6 [cytoplasm] → Docosahexaenoylcarnitine [mitochondrion] + L-Carnitine [cytoplasm]
   Genes: Slc25a20

933. HMR 2731 (HMR_2731_EXP_8)
   Docosahexaenoylcarnitine [mitochondrion] + L-Carnitine [cytoplasm] + 2.56807 prot_Q7TPW6 [cytoplasm] → Docosahexaenoylcarnitine [cytoplasm] + L-Carnitine [mitochondrion]
   Genes: Slc25a20

934. HMR 2731 (reversible) (HMR_2731_REV_EXP_9)
   Docosahexaenoylcarnitine [cytoplasm] + L-Carnitine [mitochondrion] + 0.415778 prot_Q8BL03 [cytoplasm] → Docosahexaenoylcarnitine [mitochondrion] + L-Carnitine [cytoplasm]
   Genes: Slc25a29

935. HMR 2731 (HMR_2731_EXP_9)
   Docosahexaenoylcarnitine [mitochondrion] + L-Carnitine [cytoplasm] + 0.415778 prot_Q8BL03 [cytoplasm] → Docosahexaenoylcarnitine [cytoplasm] + L-Carnitine [mitochondrion]
   Genes: Slc25a29

936. HMR 2734 (HMR_2734_EXP_1)
   11Z,14Z,17Z-Eicosatrienoylcarnitine [cytoplasm] + L-Carnitine [mitochondrion] + 7.81775 prot_Q8VCA0 [cytoplasm] → 11Z,14Z,17Z-Eicosatrienoylcarnitine [mitochondrion] + L-Carnitine [cytoplasm]
   Genes: Slc22a19

937. HMR 2734 (reversible) (HMR_2734_REV_EXP_1)
   11Z,14Z,17Z-Eicosatrienoylcarnitine [mitochondrion] + L-Carnitine [cytoplasm] + 7.81775 prot_Q8VCA0 [cytoplasm] → 11Z,14Z,17Z-Eicosatrienoylcarnitine [cytoplasm] + L-Carnitine [mitochondrion]
   Genes: Slc22a19

938. HMR 2734 (HMR_2734_EXP_10)
   11Z,14Z,17Z-Eicosatrienoylcarnitine [cytoplasm] + L-Carnitine [mitochondrion] + 4.52644 prot_Q9Z306 [cytoplasm] → 11Z,14Z,17Z-Eicosatrienoylcarnitine [mitochondrion] + L-Carnitine [cytoplasm]
   Genes: Slc22a4

939. HMR 2734 (reversible) (HMR_2734_REV_EXP_10)
   11Z,14Z,17Z-Eicosatrienoylcarnitine [mitochondrion] + L-Carnitine [cytoplasm] + 4.52644 prot_Q9Z306 [cytoplasm] → 11Z,14Z,17Z-Eicosatrienoylcarnitine [cytoplasm] + L-Carnitine [mitochondrion]
   Genes: Slc22a4

940. HMR 2734 (HMR_2734_EXP_2)
   11Z,14Z,17Z-Eicosatrienoylcarnitine [cytoplasm] + L-Carnitine [mitochondrion] + 3.09369 prot_Q810T7 [cytoplasm] → 11Z,14Z,17Z-Eicosatrienoylcarnitine [mitochondrion] + L-Carnitine [cytoplasm]
   Genes: Slc22a30

941. HMR 2734 (reversible) (HMR_2734_REV_EXP_2)
   11Z,14Z,17Z-Eicosatrienoylcarnitine [mitochondrion] + L-Carnitine [cytoplasm] + 3.09369 prot_Q810T7 [cytoplasm] → 11Z,14Z,17Z-Eicosatrienoylcarnitine [cytoplasm] + L-Carnitine [mitochondrion]
   Genes: Slc22a30

942. HMR 2734 (HMR_2734_EXP_3)
   11Z,14Z,17Z-Eicosatrienoylcarnitine [cytoplasm] + L-Carnitine [mitochondrion] + 13.5719 prot_Q8VDE6 [cytoplasm] → 11Z,14Z,17Z-Eicosatrienoylcarnitine [mitochondrion] + L-Carnitine [cytoplasm]
   Genes: Slc22a26

943. HMR 2734 (reversible) (HMR_2734_REV_EXP_3)
   11Z,14Z,17Z-Eicosatrienoylcarnitine [mitochondrion] + L-Carnitine [cytoplasm] + 13.5719 prot_Q8VDE6 [cytoplasm] → 11Z,14Z,17Z-Eicosatrienoylcarnitine [cytoplasm] + L-Carnitine [mitochondrion]
   Genes: Slc22a26